AGORA2 Staphylococcus aureus M1228: Folate metabolism
Organism: Staphylococcus aureus M1228
24 reactions and 18 genes.

1. 4-amino-4-deoxychorismate synthase, EC 2.6.1.85
   chorismate + L-glutamine -> 4-amino-4-deoxychorismate + L-glutamate  (cytosol)
   Genes: 1303785.3.1315_21.peg or 1303785.3.1316_22.peg

2. 4-aminobenzoate synthase, EC 4.1.3.38
   4-amino-4-deoxychorismate -> 4-Aminobenzoate + H+ + Pyruvate  (cytosol)
   Genes: 1303785.3.1316_22.peg or 1303785.3.1317.peg

3. dihydropteroate synthase, EC 2.5.1.15
   2-Amino-4-hydroxy-6-hydroxymethyl-7,8-dihydropteridine + 4-Aminobenzoate -> Dihydropteroate + H2O  (cytosol)
   Genes: I894_RS09565

4. dihydrofolate synthase, EC 6.3.2.12
   ATP + Dihydropteroate + L-glutamate -> ADP + 7,8-Dihydrofolate + H+ + phosphate  (cytosol)
   Genes: 1303785.3.2255_11_19.peg

5. dihydrofolate reductase, EC 1.5.1.3
   7,8-Dihydrofolate + NADP+ <-> Folate + NADPH  (cytosol)
   Genes: I894_RS13805

6. Dihydrofolate Reductase, EC 1.5.1.3
   7,8-Dihydrofolate + H+ + NADPH <-> NADP+ + 5,6,7,8-Tetrahydrofolate  (cytosol)
   Genes: 1303785.3.1967_12.peg

7. TetrahydrofolateL-glutamate gamma-ligase (ADP-forming), EC 6.3.2.17
   ATP + L-glutamate + 5,6,7,8-Tetrahydrofolate -> ADP + H+ + phosphate + Tetrahydrofolyl-[Glu](2)  (cytosol)
   Genes: 1303785.3.2255_11_19.peg

8. Formate-Tetrahydrofolate Ligase, EC 6.3.2.17
   ATP + Formate + 5,6,7,8-Tetrahydrofolate -> 10-Formyltetrahydrofolate + ADP + phosphate  (cytosol)
   Genes: I894_RS15540

9. Folylpolyglutamate Synthetase (10Fthf), EC 6.3.2.17
   10-Formyltetrahydrofolate + ATP + 4 L-glutamate -> 10-formyltetrahydrofolate-[Glu](5) + ADP + 3 H2O + H+ + phosphate  (cytosol)
   Genes: I894_RS15205 and I894_RS15205

10. Methenyltetrahydrofolate Cyclohydrolase, EC 3.5.4.9
   H2O + 5,10-Methenyltetrahydrofolate <-> 10-Formyltetrahydrofolate + H+  (cytosol)
   Genes: I894_RS15540 or (I894_RS11875 and I894_RS11875)

11. dihydropteroate synthase, EC 2.5.1.15
   2-Amino-4-hydroxy-6-hydroxymethyl-7,8-dihydropteridine diphosphate + 4-Aminobenzoate -> Dihydropteroate + Diphosphate  (cytosol)
   Genes: 1303785.3.1117.peg

12. alkaline phosphatase (Dihydroneopterin), EC 3.1.3.1
   7,8-dihydroneopterin 3-triphosphate(4-) + 3 H2O -> Dihydroneopterin + 2 H+ + 3 phosphate  (cytosol)
   Genes: I894_RS06885

13. dihydroneopterin aldolase, EC 4.1.2.25
   Dihydroneopterin -> 2-Amino-4-hydroxy-6-hydroxymethyl-7,8-dihydropteridine + glycolaldehyde  (cytosol)
   Genes: 1303785.3.1118_7.peg

14. 2-amino-4-hydroxy-6-hydroxymethyldihydropteridine diphosphokinase, EC 2.7.6.3
   2-Amino-4-hydroxy-6-hydroxymethyl-7,8-dihydropteridine + ATP -> 2-Amino-4-hydroxy-6-hydroxymethyl-7,8-dihydropteridine diphosphate + AMP + H+  (cytosol)
   Genes: 1303785.3.1119.peg

15. Meso-diaminopimelate D-dehydrogenase, EC 1.4.1.16
   meso-2,6-Diaminoheptanedioate + H2O + NADP+ <-> H+ + L-2-Amino-6-oxopimelate + NADPH + Ammonium  (cytosol)
   Genes: 1303785.3.1942.peg

16. Dihydroneopterin triphosphate pyrophosphatase, EC 3.6.1.-
   7,8-dihydroneopterin 3-triphosphate(4-) + H2O -> Dihydroneopterin monophosphate + H+ + Diphosphate  (cytosol)

17. Dihydroneopterin monophosphate dephosphorylase, EC 3.6.1.-
   Dihydroneopterin monophosphate + H2O -> Dihydroneopterin + phosphate  (cytosol)

18. 5-Formethyltetrahydrofolate Cyclo-Ligase, EC 6.3.3.2
   5-formyltetrahydrofolate(2-) + ATP -> ADP + 5,10-Methenyltetrahydrofolate + phosphate  (cytosol)
   Genes: I894_RS14705

19. Methylenetetrahydrofolate Dehydrogenase (NADP), EC 1.5.1.5
   5,10-Methylenetetrahydrofolate + NADP+ <-> 5,10-Methenyltetrahydrofolate + NADPH  (cytosol)
   Genes: I894_RS11875 and I894_RS11875

20. methylenetetrahydrofolate reductase NADPH2, EC 1.5.1.20
   5-Methyltetrahydrofolate + NADP+ <-> 2 H+ + 5,10-Methylenetetrahydrofolate + NADPH  (cytosol)
   Genes: I894_RS08860

21. GTP 7, 8-8, 9-Dihydrolase, EC 3.5.4.16
   GTP + H2O -> Formamidopyrimidine nucleoside triphosphate  (cytosol)
   Genes: I894_RS09895

22. Formamidopyrimidine Nucleoside Triphosphate 7, 8-8, 9-Dihydrolase, EC 3.5.4.16
   Formamidopyrimidine nucleoside triphosphate + H2O -> 2,5-Diaminopyrimidine nucleoside triphosphate + Formate + H+  (cytosol)
   Genes: I894_RS09895

23. GTP 7, 8-8, 9-Dihydrolase, EC 3.5.4.16
   2,5-Diaminopyrimidine nucleoside triphosphate -> 2,5-Diamino-6-(5-triphosphoryl-3,4-trihydroxy-2-oxopentyl)- amino-4-oxopyrimidine  (cytosol)
   Genes: I894_RS09895

24. 2-Amino-4-Hydroxy-6- (Erythro-1, 2, 3-Trihydroxypropyl) Dihydropteridine Triphosphate 7, 8-8, 9-Dihydrolase, EC 3.5.4.16
   7,8-dihydroneopterin 3-triphosphate(4-) + H2O -> 2,5-Diamino-6-(5-triphosphoryl-3,4-trihydroxy-2-oxopentyl)- amino-4-oxopyrimidine  (cytosol)
   Genes: I894_RS09895